Exchange and demand reactions in Bilophila sp. 4_1_30
Subsystem of 693988.0 (lanl/friendlyNets), a genome-scale metabolic model of Bilophila sp. 4_1_30. It holds 87 reactions.

Boundary reactions, extracellular space, both ways: H+; Fumarate; Urea; Succinate; L-methionine R-oxide; Pb; Xylose; ARSENOBETAINE; PPi; Putrescine; L-Proline; Na+; Cd2+; Cbl; Glycerol-3-phosphate; L-Glutamate; Ca2+; Cu2+; L-Leucine; Cys-Gly; GLCN; NH3; L-Arginine; Ornithine; Ni2+; hexanesulfonate; K+; Phosphate; L-Methionine; Zn2+; Choline; L-Isoleucine; ethanesulfonate; Taurine; Spermidine; PAN; Carnitine; D-Methionine; L-Aspartate; Gly-Cys; Citrate; fe3; Heme; Glycine; Fe2+; L-Lactate; Isethionate; butanesulfonate; L-Tryptophan; BET; Phosphonate; Co2+; L-Methionine S-oxide; Cl-; Hg2+; D-Malate; L-Cysteate; Fe(III)dicitrate; MOPS; Sulfoacetate; Mg; L-Fucose; Sulfate; Vitamin B12; L-Valine; methanesulfonate; Uracil; L-Glutamine; CELB; L-Lysine; tungstate; GSH; Calomide; Ala-Ala; H2O; O2; CO2; Enterobactin; Fe-enterochlin.
Boundary reactions, cytosol, leaves the system: S-Adenosyl-4-methylthio-2-oxobutanoate; Biomass; glycogen(n-1).
Boundary reactions, extracellular space, enters the system: Thiamin; Mn2+; Folate; BIOT; 1,2-Diacyl-sn-glycerol dioctadecanoyl.